The Consensus Genome-Scale Metabolic Model of Kluyveromyces marxianus (LabFisUFV/KmarxianusEthanol): Purine metabolism
Organism: Kluyveromyces marxianus
134 reactions and 62 genes.

1. ATP phosphohydrolase, EC 3.6.1.3, 3.6.1.5, 3.6.1.8, 3.6.1.15
   ATP + H2O + 42.4316 prot_W0T850 => ADP + H+ + phosphate  (cytoplasm)
   Genes: CHD1

2. ATP phosphohydrolase, EC 3.6.1.3, 3.6.1.5, 3.6.1.8, 3.6.1.15
   ATP + H2O + 3.67537 prot_W0T7V3 => ADP + H+ + phosphate  (cytoplasm)
   Genes: ISW1

3. ATP phosphohydrolase, EC 3.6.1.3, 3.6.1.5, 3.6.1.8, 3.6.1.15
   ATP + H2O + 2.3401 prot_W0TDX8 => ADP + H+ + phosphate  (cytoplasm)
   Genes: ISW2

4. ATP phosphohydrolase, EC 3.6.1.3, 3.6.1.5, 3.6.1.8, 3.6.1.15
   ATP + H2O + 26.5096 prot_W0T8I7 => ADP + H+ + phosphate  (cytoplasm)
   Genes: MOT1

5. ATP phosphohydrolase, EC 3.6.1.3, 3.6.1.5, 3.6.1.8, 3.6.1.15
   ATP + H2O + 11.3127 prot_W0TAV5 => ADP + H+ + phosphate  (cytoplasm)
   Genes: MYO2

6. ATP phosphohydrolase, EC 3.6.1.3, 3.6.1.5, 3.6.1.8, 3.6.1.15
   ATP + H2O + 58.7076 prot_W0TFS0 => ADP + H+ + phosphate  (cytoplasm)
   Genes: SNF2

7. ATP phosphohydrolase, EC 3.6.1.3, 3.6.1.5, 3.6.1.8, 3.6.1.15
   ATP + H2O + 7.05943 prot_W0TC99 => ADP + H+ + phosphate  (cytoplasm)
   Genes: YND1

8. ATP phosphohydrolase, EC 3.6.1.3, 3.6.1.5, 3.6.1.8, 3.6.1.15
   ATP [mitochondrion] + H2O [mitochondrion] + 26.5096 prot_W0T8I7 [cytoplasm] => ADP [mitochondrion] + H+ [mitochondrion] + phosphate [mitochondrion]
   Genes: MOT1

9. ATP phosphohydrolase, EC 3.6.1.3, 3.6.1.5, 3.6.1.8, 3.6.1.15
   ATP [mitochondrion] + H2O [mitochondrion] + 11.3127 prot_W0TAV5 [cytoplasm] => ADP [mitochondrion] + H+ [mitochondrion] + phosphate [mitochondrion]
   Genes: MYO2

10. dGTP:pyruvate 2-O-phosphotransferase, EC 2.7.1.40
   dGDP + 2 H+ + phosphoenolpyruvate + 0.612423 prot_W0TDT2 => dGTP + pyruvate  (cytoplasm)
   Genes: CDC19

11. 2'-Deoxyguanosine 5'-triphosphate diphosphohydrolase, EC 3.6.1.19
   dGTP + H2O + 58.1007 prot_W0T9T1 => dGMP + diphosphate + 2 H+  (cytoplasm)
   Genes: GDA1

12. 2'-Deoxyguanosine 5'-monophosphate phosphohydrolase, EC 3.1.3.5
   dGMP + H2O + 2.35552 prot_W0TA80 => 2'-deoxyguanosine + phosphate  (cytoplasm)
   Genes: ISN1

13. Deoxyguanosine:orthophosphate ribosyltransferase, EC 2.4.2.1, 2.4.2.4
   2'-deoxyguanosine + phosphate + 1.77378 prot_W0TEM5 => guanine + 2-deoxy-D-ribose 1-phosphate  (cytoplasm)
   Genes: PNP1

14. Guanine aminohydrolase, EC 3.5.4.3
   guanine + H+ + H2O + 0.534232 prot_W0TC97 => 9H-xanthine + ammonium  (cytoplasm)
   Genes: GUD1

15. 2'-Deoxyguanosine 5'-monophosphate phosphohydrolase, EC 3.1.3.5
   dGMP + H2O + 488.554 prot_W0TCZ9 => 2'-deoxyguanosine + phosphate  (cytoplasm)
   Genes: SDT1

16. 2'-Deoxyguanosine 5'-triphosphate diphosphohydrolase, EC 3.6.1.19
   dGTP + H2O + 0.525455 prot_W0T6V3 => dGMP + diphosphate + 2 H+  (cytoplasm)
   Genes: HAM1

17. 2'-Deoxyguanosine 5'-triphosphate diphosphohydrolase, EC 3.6.1.19
   dGTP + H2O + 48.7407 prot_W0TC99 => dGMP + diphosphate + 2 H+  (cytoplasm)
   Genes: YND1

18. ATP diphosphate-lyase (cyclizing; 3',5'-cyclic-AMP-forming), EC 4.6.1.1
   ATP + 18.112 prot_W0T7C4 => 3,5-cyclic AMP + diphosphate  (cytoplasm)
   Genes: CYR1

19. adenosine 3',5'-phosphate 5'-nucleotidohydrolase, EC 3.1.4.17, 3.1.4.53
   3,5-cyclic AMP + H2O + 1.94182 prot_W0TDH3 => AMP + H+  (cytoplasm)
   Genes: PDE1

20. adenosine 3',5'-phosphate 5'-nucleotidohydrolase, EC 3.1.4.17, 3.1.4.53
   3,5-cyclic AMP + H2O + 2.82172 prot_W0TA32 => AMP + H+  (cytoplasm)
   Genes: PDE2

21. ADP phosphohydrolase, EC 3.6.1.5
   ADP + H2O + 6.48746 prot_W0TC99 => AMP + H+ + phosphate  (cytoplasm)
   Genes: YND1

22. ADP:ATP adenylyltransferase, EC 2.7.7.53
   ADP + ATP + H+ + 387.479 prot_W0T264 => P(1),P(4)-bis(5-adenosyl) tetraphosphate + phosphate  (cytoplasm)
   Genes: APA2

23. ATP:AMP phosphotransferase, EC 2.7.4.3
   AMP + ATP + 0.19522 prot_W0T6D1 => 2 ADP  (cytoplasm)
   Genes: ADK1

24. ATP:AMP phosphotransferase, EC 2.7.4.3
   AMP + ATP + 0.040321 prot_W0T7I7 => 2 ADP  (cytoplasm)
   Genes: ADK2

25. AMP aminohydrolase, EC 3.5.4.6, 3.5.4.17
   AMP + H+ + H2O + 0.723746 prot_W0TE06 => ammonium + IMP  (cytoplasm)
   Genes: AMD1

26. Inosine 5'-monophosphate phosphohydrolase, EC 3.1.3.5
   H2O + IMP + 0.525622 prot_W0TA80 => inosine + phosphate  (cytoplasm)
   Genes: ISN1

27. inosine:phosphate alpha-D-ribosyltransferase, EC 2.4.2.1, 2.4.2.15
   inosine + phosphate + 0.156858 prot_W0TEM5 => hypoxanthine + alpha-D-ribose 1-phosphate  (cytoplasm)
   Genes: PNP1

28. inosine:phosphate alpha-D-ribosyltransferase (reversible), EC 2.4.2.1, 2.4.2.15
   hypoxanthine + alpha-D-ribose 1-phosphate + 0.0941235 prot_W0TEM5 => inosine + phosphate  (cytoplasm)
   Genes: PNP1

29. Adenosine:phosphate alpha-D-ribosyltransferase (reversible), EC 2.4.2.1
   adenine + alpha-D-ribose 1-phosphate + 0.0326946 prot_W0TEM5 => adenosine + phosphate  (cytoplasm)
   Genes: PNP1

30. ATP:adenosine 5'-phosphotransferase, EC 2.7.1.20, 2.7.1.74
   adenosine + ATP + 29.6639 prot_W0TF72 => ADP + AMP + H+  (cytoplasm)
   Genes: ADO1

31. ATP:adenosine 5'-phosphotransferase, EC 2.7.1.20, 2.7.1.74
   adenosine + ATP + 1.28544 prot_W0TEH1 => ADP + AMP + H+  (cytoplasm)
   Genes: URK1

32. Adenosine aminohydrolase, EC 3.5.4.4
   adenosine + H+ + H2O + 2.89949 prot_W0T9B8 => ammonium + inosine  (cytoplasm)
   Genes: TAD1

33. Adenosine aminohydrolase, EC 3.5.4.4
   adenosine + H+ + H2O + 0.106464 prot_W0T8E9 => ammonium + inosine  (cytoplasm)
   Genes: TAD2

34. Adenosine:phosphate alpha-D-ribosyltransferase, EC 2.4.2.1
   adenosine + phosphate + 0.113455 prot_W0TEM5 => adenine + alpha-D-ribose 1-phosphate  (cytoplasm)
   Genes: PNP1

35. Adenine aminohydrolase, EC 3.5.4.2
   adenine + H+ + H2O + 3.74118 prot_W0T8G3 => ammonium + hypoxanthine  (cytoplasm)
   Genes: AAH1

36. Inosine 5'-monophosphate phosphohydrolase, EC 3.1.3.5
   H2O + IMP + 292.52 prot_W0TCZ9 => inosine + phosphate  (cytoplasm)
   Genes: SDT1

37. IMP 1,2-hydrolase (decyclizing), EC 2.1.2.3, 3.5.4.10
   H2O + IMP + 5.55556 prot_W0T9L0 => phosphoribosyl-formamido-carboxamide  (cytoplasm)
   Genes: ADE17

38. IMP 1,2-hydrolase (decyclizing) (reversible), EC 2.1.2.3, 3.5.4.10
   phosphoribosyl-formamido-carboxamide + 3.01245 prot_W0T9L0 => H2O + IMP  (cytoplasm)
   Genes: ADE17

39. IMP:NAD+ oxidoreductase, EC 1.1.1.205
   H2O + IMP + NAD + 5.04966 prot_W0TB51 => H+ + NADH + xanthosine-5-phosphate  (cytoplasm)
   Genes: IMD4

40. IMP:NAD+ oxidoreductase (reversible), EC 1.1.1.205
   H+ + NADH + xanthosine-5-phosphate + 5.56933 prot_W0TB51 => H2O + IMP + NAD  (cytoplasm)
   Genes: IMD4

41. IMP:diphosphate phospho-D-ribosyltransferase, EC 2.4.2.8
   diphosphate + IMP + 0.985697 prot_W0T541 => hypoxanthine + PRPP  (cytoplasm)
   Genes: HPT1

42. 5-phosphoribosylamine:diphosphate phospho-alpha-D-ribosyltransferase (glutamate-amidating), EC 2.4.2.14
   H2O + L-glutamine + PRPP + 2.07574 prot_W0T3E2 => 5-phosphoribosylamine + diphosphate + L-glutamate  (cytoplasm)
   Genes: ADE4

43. 5-Phospho-D-ribosylamine:glycine ligase (ADP-forming), EC 6.3.4.13
   5-phosphoribosylamine + ATP + L-glycine + 10.1633 prot_W0T8P1 => 5-phospho-ribosyl-glycineamide + ADP + H+ + phosphate  (cytoplasm)
   Genes: ADE57

44. 10-Formyltetrahydrofolate:5'-phosphoribosylglycinamide formyltransferase, EC 2.1.2.2
   10-formyl-THF + 5-phospho-ribosyl-glycineamide + H+ + 23.917 prot_W0T8P1 => 5-phosphoribosyl-N-formylglycineamide + THF  (cytoplasm)
   Genes: ADE57

45. 5'-Phosphoribosylformylglycinamide:L-glutamine amido-ligase (ADP-forming), EC 6.3.5.3
   5-phosphoribosyl-N-formylglycineamide + ATP + H2O + L-glutamine + 5.28772 prot_W0TBC7 => 5-phosphoribosyl-N-formylglycineamidine + ADP + H+ + L-glutamate + phosphate  (cytoplasm)
   Genes: ADE6

46. 2-(Formamido)-N1-(5-phosphoribosyl)acetamidine cyclo-ligase (ADP-forming), EC 6.3.3.1
   5-phosphoribosyl-N-formylglycineamidine + ATP + 3.93689 prot_W0T8P1 => 5-phosphoribosyl-5-aminoimidazole + ADP + H+ + phosphate  (cytoplasm)
   Genes: ADE57

47. 1-(5-phospho-D-ribosyl)-5-amino-4-imidazolecarboxylate carboxy-lyase, EC 4.1.1.21
   5-phosphoribosyl-5-aminoimidazole + CO2 + 3.84983 prot_W0T8A8 => 2 H+ + phosphoribosyl-carboxy-aminoimidazole  (cytoplasm)
   Genes: ADE2

48. 1-(5-Phosphoribosyl)-5-amino-4-carboxyimidazole:L-aspartate ligase (ADP-forming), EC 6.3.2.6
   ATP + L-aspartate + phosphoribosyl-carboxy-aminoimidazole + 0.880958 prot_W0T4U6 => 5-phosphoribosyl-4-(N-succinocarboxamide)-5-aminoimidazole + ADP + H+ + phosphate  (cytoplasm)
   Genes: ADE1

49. 1-(5'-Phosphoribosyl)-5-amino-4-(N-succinocarboxamide)-imidazole AMP-lyase, EC 4.3.2.2
   5-phosphoribosyl-4-(N-succinocarboxamide)-5-aminoimidazole + 2.5096 prot_W0T7J6 => AICAR + fumarate  (cytoplasm)
   Genes: ADE13

50. 1-(5'-Phosphoribosyl)-5-amino-4-imidazolecarboxamide:pyrophosphate phosphoribosyltransferase, EC 2.4.2.7
   AICAR + diphosphate + 0.332003 prot_W0TCS1 => PRPP + 5-amino-4-imidazolecarboxyamide  (cytoplasm)
   Genes: APT1

51. 1-(5'-Phosphoribosyl)-5-amino-4-(N-succinocarboxamide)-imidazole AMP-lyase (reversible), EC 4.3.2.2
   AICAR + fumarate + 1.29983 prot_W0T7J6 => 5-phosphoribosyl-4-(N-succinocarboxamide)-5-aminoimidazole  (cytoplasm)
   Genes: ADE13

52. 10-Formyltetrahydrofolate:5'-phosphoribosyl-5-amino-4-imidazolecarboxamide formyltransferase, EC 2.1.2.3
   10-formyl-THF + AICAR + 2 H+ + 6.89369 prot_W0T9L0 => phosphoribosyl-formamido-carboxamide + THF  (cytoplasm)
   Genes: ADE17

53. 10-Formyltetrahydrofolate:5'-phosphoribosylglycinamide formyltransferase, EC 2.1.2.2
   10-formyl-THF + 5-phospho-ribosyl-glycineamide + H+ + 7.10359 prot_W0T966 => 5-phosphoribosyl-N-formylglycineamide + THF  (cytoplasm)
   Genes: ADE8

54. IMP:diphosphate phospho-D-ribosyltransferase, EC 2.4.2.8
   diphosphate + IMP + 2.65588 prot_W0TCJ1 => hypoxanthine + PRPP  (cytoplasm)
   Genes: XPT1

55. IMP:L-aspartate ligase (GDP-forming), EC 6.3.4.4
   GTP + IMP + L-aspartate + 2.30554 prot_W0TGM4 => adenylo-succinate + GDP + 3 H+ + phosphate  (cytoplasm)
   Genes: KLMA_50610

56. N6-(1,2-dicarboxyethyl)AMP AMP-lyase (fumarate-forming), EC 4.3.2.2
   adenylo-succinate + 4.08171 prot_W0T7J6 => AMP + fumarate  (cytoplasm)
   Genes: ADE13

57. Xanthosine-5'-phosphate:ammonia ligase (AMP-forming), EC 6.3.4.1, 6.3.5.2
   ammonium + ATP + xanthosine-5-phosphate + 4.1127 prot_W0T771 => AMP + diphosphate + GMP + 2 H+  (cytoplasm)
   Genes: GUA1

58. ATP:GMP phosphotransferase, EC 2.7.4.8
   ATP + GMP + 4.12727 prot_W0TAZ8 => ADP + GDP  (cytoplasm)
   Genes: GUK1

59. Guanosine 5'-monophosphate phosphohydrolase, EC 3.1.3.5
   GMP + H2O + 0.52615 prot_W0TA80 => guanosine + phosphate  (cytoplasm)
   Genes: ISN1

60. guanosine:phosphate alpha-D-ribosyltransferase, EC 2.4.2.1, 2.4.2.15
   guanosine + phosphate + 0.163796 prot_W0TEM5 => guanine + alpha-D-ribose 1-phosphate  (cytoplasm)
   Genes: PNP1

61. Guanosine 5'-monophosphate phosphohydrolase, EC 3.1.3.5
   GMP + H2O + 488.554 prot_W0TCZ9 => guanosine + phosphate  (cytoplasm)
   Genes: SDT1

62. GMP:diphosphate 5-phospho-alpha-D-ribosyltransferase, EC 2.4.2.7, 2.4.2.8, 2.4.2.22
   diphosphate + GMP + 0.310643 prot_W0TCS1 => guanine + PRPP  (cytoplasm)
   Genes: APT1

63. GMP:diphosphate 5-phospho-alpha-D-ribosyltransferase, EC 2.4.2.7, 2.4.2.8, 2.4.2.22
   diphosphate + GMP + 1.53781 prot_W0T541 => guanine + PRPP  (cytoplasm)
   Genes: HPT1

64. GMP:diphosphate 5-phospho-alpha-D-ribosyltransferase, EC 2.4.2.7, 2.4.2.8, 2.4.2.22
   diphosphate + GMP + 7.96578 prot_W0TCJ1 => guanine + PRPP  (cytoplasm)
   Genes: XPT1

65. Xanthosine-5'-phosphate:L-glutamine amido-ligase (AMP-forming), EC 6.3.5.2
   ATP + H2O + L-glutamine + xanthosine-5-phosphate + 2.50047 prot_W0T771 => AMP + diphosphate + GMP + 2 H+ + L-glutamate  (cytoplasm)
   Genes: GUA1

66. XMP:pyrophosphate phosphoribosyltransferase, EC 2.4.2.8, 2.4.2.22
   diphosphate + xanthosine-5-phosphate + 1.11196 prot_W0T541 => 9H-xanthine + PRPP  (cytoplasm)
   Genes: HPT1

67. XMP:pyrophosphate phosphoribosyltransferase, EC 2.4.2.8, 2.4.2.22
   diphosphate + xanthosine-5-phosphate + 2.93476 prot_W0TCJ1 => 9H-xanthine + PRPP  (cytoplasm)
   Genes: XPT1

68. Xanthosine 5'-phosphate phosphohydrolase, EC 3.1.3.5
   H2O + xanthosine-5-phosphate + 0.582439 prot_W0TA80 => phosphate + xanthosine  (cytoplasm)
   Genes: ISN1

69. Xanthosine:orthophosphate ribosyltransferase, EC 2.4.2.1, 2.4.2.-
   phosphate + xanthosine + 0.178254 prot_W0TEM5 => 9H-xanthine + alpha-D-ribose 1-phosphate  (cytoplasm)
   Genes: PNP1

70. Xanthosine 5'-phosphate phosphohydrolase, EC 3.1.3.5
   H2O + xanthosine-5-phosphate + 317.394 prot_W0TCZ9 => phosphate + xanthosine  (cytoplasm)
   Genes: SDT1

71. Adenosine 5'-monophosphate phosphohydrolase, EC 3.1.3.5
   AMP + H2O + 0.445662 prot_W0TA80 => adenosine + phosphate  (cytoplasm)
   Genes: ISN1

72. Adenosine 5'-monophosphate phosphohydrolase, EC 3.1.3.5
   AMP + H2O + 265.852 prot_W0TCZ9 => adenosine + phosphate  (cytoplasm)
   Genes: SDT1

73. AMP:diphosphate phospho-D-ribosyltransferase, EC 2.4.2.7, 2.4.2.8
   AMP + diphosphate + 0.189129 prot_W0TCS1 => adenine + PRPP  (cytoplasm)
   Genes: APT1

74. AMP:diphosphate phospho-D-ribosyltransferase, EC 2.4.2.7, 2.4.2.8
   AMP + diphosphate + 0.961561 prot_W0T541 => adenine + PRPP  (cytoplasm)
   Genes: HPT1

75. AMP:diphosphate phospho-D-ribosyltransferase, EC 2.4.2.7, 2.4.2.8
   AMP + diphosphate + 2.28796 prot_W0TCJ1 => adenine + PRPP  (cytoplasm)
   Genes: XPT1

76. GDP phosphohydrolase, EC 3.6.1.5, 3.6.1.6, 3.6.1.42
   GDP + H2O + 8.0177 prot_W0T9T1 => GMP + H+ + phosphate  (cytoplasm)
   Genes: GDA1

77. GDP phosphohydrolase, EC 3.6.1.5, 3.6.1.6, 3.6.1.42
   GDP + H2O + 11.5041 prot_W0TC99 => GMP + H+ + phosphate  (cytoplasm)
   Genes: YND1

78. ATP:GDP phosphotransferase, EC 2.7.4.6
   ATP + GDP + H+ + 0.0566667 prot_W0T4F5 => ADP + GTP  (cytoplasm)
   Genes: NDK1

79. ATP:GDP phosphotransferase (reversible), EC 2.7.4.6
   ADP + GTP + 0.0653197 prot_W0T4F5 => ATP + GDP + H+  (cytoplasm)
   Genes: NDK1

80. GTP phosphohydrolase, EC 3.6.1.5, 3.6.5.1, 3.6.5.2, 3.6.5.3
   GTP + H2O + 21.4249 prot_W0T677 => GDP + 2 H+ + phosphate  (cytoplasm)
   Genes: DNM1

81. GTP phosphohydrolase, EC 3.6.1.5, 3.6.5.1, 3.6.5.2, 3.6.5.3
   GTP + H2O + 137.446 prot_W0T6K0 => GDP + 2 H+ + phosphate  (cytoplasm)
   Genes: FZO1

82. GTP phosphohydrolase, EC 3.6.1.5, 3.6.5.1, 3.6.5.2, 3.6.5.3
   GTP + H2O + 2.74486 prot_W0T919 => GDP + 2 H+ + phosphate  (cytoplasm)
   Genes: GEM1

83. GTP phosphohydrolase, EC 3.6.1.5, 3.6.5.1, 3.6.5.2, 3.6.5.3
   GTP + H2O + 6.47035 prot_W0T6Z0 => GDP + 2 H+ + phosphate  (cytoplasm)
   Genes: GUF1

84. GTP phosphohydrolase, EC 3.6.1.5, 3.6.5.1, 3.6.5.2, 3.6.5.3
   GTP + H2O + 7.20441 prot_W0T8X7 => GDP + 2 H+ + phosphate  (cytoplasm)
   Genes: MGM1

85. GTP phosphohydrolase, EC 3.6.1.5, 3.6.5.1, 3.6.5.2, 3.6.5.3
   GTP + H2O + 0.0807583 prot_W0TK32 => GDP + 2 H+ + phosphate  (cytoplasm)
   Genes: RHO2

86. GTP phosphohydrolase, EC 3.6.1.5, 3.6.5.1, 3.6.5.2, 3.6.5.3
   GTP + H2O + 0.017164 prot_W0TAY6 => GDP + 2 H+ + phosphate  (cytoplasm)
   Genes: SAR1

87. GTP phosphohydrolase, EC 3.6.1.5, 3.6.5.1, 3.6.5.2, 3.6.5.3
   GTP + H2O + 11.6525 prot_W0T9A1 => GDP + 2 H+ + phosphate  (cytoplasm)
   Genes: VPS1

88. GTP phosphohydrolase, EC 3.6.1.5, 3.6.5.1, 3.6.5.2, 3.6.5.3
   GTP + H2O + 17.0575 prot_W0TC99 => GDP + 2 H+ + phosphate  (cytoplasm)
   Genes: YND1

89. GTP diphosphohydrolase (diphosphate-forming);, EC 3.6.1.8, 3.6.1.19
   GTP + H2O + 13.3025 prot_W0T9T1 => diphosphate + GMP + 2 H+  (cytoplasm)
   Genes: GDA1

90. GTP diphosphohydrolase (diphosphate-forming);, EC 3.6.1.8, 3.6.1.19
   GTP + H2O + 0.067068 prot_W0T6V3 => diphosphate + GMP + 2 H+  (cytoplasm)
   Genes: HAM1

91. GTP diphosphohydrolase (diphosphate-forming);, EC 3.6.1.8, 3.6.1.19
   GTP + H2O + 17.0575 prot_W0TC99 => diphosphate + GMP + 2 H+  (cytoplasm)
   Genes: YND1

92. GTP:pyruvate 2-O-phosphotransferase, EC 2.7.1.40
   GDP + 2 H+ + phosphoenolpyruvate + 0.612423 prot_W0TDT2 => GTP + pyruvate  (cytoplasm)
   Genes: CDC19

93. GTP diphosphate-lyase (cyclizing; 3',5'-cyclic-GMP-forming), EC 4.6.1.1, 4.6.1.2
   GTP + 18.3574 prot_W0T7C4 => 3,5-cyclic GMP + diphosphate + H+  (cytoplasm)
   Genes: CYR1

94. Guanosine 3',5'-cyclic phosphate 5'-nucleotidohydrolase, EC 3.1.4.17, 3.1.4.35
   3,5-cyclic GMP + H2O + 1.94182 prot_W0TDH3 => GMP + H+  (cytoplasm)
   Genes: PDE1

95. Guanosine 3',5'-cyclic phosphate 5'-nucleotidohydrolase, EC 3.1.4.17, 3.1.4.35
   3,5-cyclic GMP + H2O + 2.82172 prot_W0TA32 => GMP + H+  (cytoplasm)
   Genes: PDE2

96. ITP phosphohydrolase, EC 3.6.1.5
   H2O + ITP + 6.61482 prot_W0TC99 => H+ + IDP + phosphate  (cytoplasm)
   Genes: YND1

97. IDP phosphohydrolase, EC 3.6.1.5, 3.6.1.6
   H2O + IDP + 1.99479 prot_W0T9T1 => H+ + IMP + phosphate  (cytoplasm)
   Genes: GDA1

98. IDP phosphohydrolase, EC 3.6.1.5, 3.6.1.6
   H2O + IDP + 6.64809 prot_W0TC99 => H+ + IMP + phosphate  (cytoplasm)
   Genes: YND1

99. Inosine 5'-triphosphate pyrophosphohydrolase, EC 3.6.1.8, 3.6.1.19
   H2O + ITP + 3.2862 prot_W0T9T1 => diphosphate + H+ + IMP  (cytoplasm)
   Genes: GDA1

100. Inosine 5'-triphosphate pyrophosphohydrolase, EC 3.6.1.8, 3.6.1.19
   H2O + ITP + 0.0631198 prot_W0T6V3 => diphosphate + H+ + IMP  (cytoplasm)
   Genes: HAM1

101. Inosine 5'-triphosphate pyrophosphohydrolase, EC 3.6.1.8, 3.6.1.19
   H2O + ITP + 6.61482 prot_W0TC99 => diphosphate + H+ + IMP  (cytoplasm)
   Genes: YND1

102. ADP-ribose ribophosphohydrolase, EC 3.6.1.13, 3.6.1.21, 3.6.1.-
   H2O + ADP-ribose + 0.120466 prot_W0TG34 => AMP + 2 H+ + D-ribose 5-phosphate  (cytoplasm)
   Genes: YSA1

103. 2'-Deoxyadenosine 5'-triphosphate:oxydized-thioredoxin 2'-oxidoreductase, EC 1.17.4.2
   ATP + TRX1 + 0.024598 prot_W0TE88 => dATP + H2O + TRX1 disulphide  (cytoplasm)
   Genes: TRX2

104. 2'-Deoxyguanosine 5'-triphosphate:oxydized-thioredoxin 2'-oxidoreductase, EC 1.17.4.2
   GTP + TRX1 + 0.0317461 prot_W0TE88 => dGTP + H2O + TRX1 disulphide  (cytoplasm)
   Genes: TRX2

105. Urate:oxygen oxidoreductase, EC 1.7.3.3
   H2O + oxygen + urate + 3.94156 prot_W0T534 => hydrogen peroxide + 5-hydroxyisourate  (cytoplasm)
   Genes: KLMA_20057

106. 5-hydroxyisourate amidohydrolase, EC 3.5.2.17
   H2O + 5-hydroxyisourate + 0.235138 prot_W0TCZ2 => 5-hydroxy-2-oxo-4-ureido-2,5-dihydro-1H-imidazole-5-carboxylate  (cytoplasm)
   Genes: KLMA_60206

107. 5-hydroxyisourate amidohydrolase (reversible), EC 3.5.2.17
   5-hydroxy-2-oxo-4-ureido-2,5-dihydro-1H-imidazole-5-carboxylate + 0.271837 prot_W0TCZ2 => H2O + 5-hydroxyisourate  (cytoplasm)
   Genes: KLMA_60206

108. XTP pyrophosphohydrolase, EC 3.6.1.19
   H2O + XTP + 3.35683 prot_W0T9T1 => diphosphate + H+ + xanthosine-5-phosphate  (cytoplasm)
   Genes: GDA1

109. XTP pyrophosphohydrolase, EC 3.6.1.19
   H2O + XTP + 0.0693451 prot_W0T6V3 => diphosphate + H+ + xanthosine-5-phosphate  (cytoplasm)
   Genes: HAM1

110. XTP pyrophosphohydrolase, EC 3.6.1.19
   H2O + XTP + 7.47416 prot_W0TC99 => diphosphate + H+ + xanthosine-5-phosphate  (cytoplasm)
   Genes: YND1

111. guanosine 3'-diphosphate 5'-triphosphate 5'-phosphohydrolase, EC 3.6.1.11, 3.6.1.40
   H2O + guanosine 3-diphosphate 5-triphosphate + 2.08782 prot_W0TA54 => H+ + phosphate + guanosine 3,5-bis(diphosphate)  (cytoplasm)
   Genes: PPX1

112. 2'-Deoxyinosine-5'-triphosphate pyrophosphohydrolase, EC 3.6.1.19
   dITP + H2O + 20.5993 prot_W0T9T1 => diphosphate + H+ + 2'-deoxyinosine 5-phosphate  (cytoplasm)
   Genes: GDA1

113. 2'-Deoxyinosine-5'-triphosphate pyrophosphohydrolase, EC 3.6.1.19
   dITP + H2O + 0.129086 prot_W0T6V3 => diphosphate + H+ + 2'-deoxyinosine 5-phosphate  (cytoplasm)
   Genes: HAM1

114. 2'-Deoxyinosine-5'-triphosphate pyrophosphohydrolase, EC 3.6.1.19
   dITP + H2O + 23.8419 prot_W0TC99 => diphosphate + H+ + 2'-deoxyinosine 5-phosphate  (cytoplasm)
   Genes: YND1

115. (S)-ureidoglycolate amidohydrolase (decarboxylating), EC 3.5.3.19
   2 H+ + H2O + (-)-ureidoglycolate + 5.69004 prot_W0T4W6 => 2 ammonium + CO2 + glyoxylate  (cytoplasm)
   Genes: DAL3

116. 3'-phosphoadenylyl-sulfate sulfohydrolase;, EC 3.6.1.9, 3.6.2.2
   3-phospho-5-adenylyl sulfate + H2O + 3.36192 prot_W0T5U0 => adenosine 3',5'-bismonophosphate + 2 H+ + sulphate  (cytoplasm)
   Genes: NPP1

117. ATP:sulfate adenylyltransferase, EC 2.7.7.4
   ATP + H+ + sulphate + 0.642681 prot_W0TFG9 => 5-adenylyl sulfate + diphosphate  (cytoplasm)
   Genes: MET3

118. ATP:adenylylsulfate 3'-phosphotransferase, EC 2.7.1.25
   5-adenylyl sulfate + ATP + 1.05158 prot_W0T7J3 => 3-phospho-5-adenylyl sulfate + ADP + H+  (cytoplasm)
   Genes: MET14

119. APS:ATP adenylyltransferase, EC 2.7.7.53
   5-adenylyl sulfate + ATP + 531.286 prot_W0T264 => P(1),P(4)-bis(5-adenosyl) tetraphosphate + sulphate  (cytoplasm)
   Genes: APA2

120. ATP:dAMP phosphotransferase, EC 2.7.4.3, 2.7.4.11
   ATP + dAMP + 0.266262 prot_W0T6D1 => ADP + dADP  (cytoplasm)
   Genes: ADK1

121. ATP:dAMP phosphotransferase (reversible), EC 2.7.4.3, 2.7.4.11
   ADP + dADP + 0.206503 prot_W0T6D1 => ATP + dAMP  (cytoplasm)
   Genes: ADK1

122. ATP:dAMP phosphotransferase, EC 2.7.4.3, 2.7.4.11
   ATP + dAMP + 0.0762799 prot_W0T7I7 => ADP + dADP  (cytoplasm)
   Genes: ADK2

123. ATP:dAMP phosphotransferase (reversible), EC 2.7.4.3, 2.7.4.11
   ADP + dADP + 0.0551633 prot_W0T7I7 => ATP + dAMP  (cytoplasm)
   Genes: ADK2

124. ATP:dAMP phosphotransferase, EC 2.7.4.3, 2.7.4.11
   ATP + dAMP + 388.206 prot_W0TDU0 => ADP + dADP  (cytoplasm)
   Genes: FAP7

125. ATP:dAMP phosphotransferase (reversible), EC 2.7.4.3, 2.7.4.11
   ADP + dADP + 575.73 prot_W0TDU0 => ATP + dAMP  (cytoplasm)
   Genes: FAP7

126. 2'-Deoxyadenosine 5'-monophosphate phosphohydrolase, EC 3.1.3.5
   dAMP + H2O + 0.671968 prot_W0TA80 => 2'-deoxyadenosine + phosphate  (cytoplasm)
   Genes: ISN1

127. Deoxyadenosine aminohydrolase, EC 3.5.4.4
   2'-deoxyadenosine + H+ + H2O + 3.4074 prot_W0T9B8 => 2'-deoxyinosine + ammonium  (cytoplasm)
   Genes: TAD1

128. Deoxyinosine:orthophosphate ribosyltransferase, EC 2.4.2.1, 2.4.2.4
   2'-deoxyinosine + phosphate + 0.300108 prot_W0TEM5 => hypoxanthine + 2-deoxy-D-ribose 1-phosphate  (cytoplasm)
   Genes: PNP1

129. Deoxyadenosine aminohydrolase, EC 3.5.4.4
   2'-deoxyadenosine + H+ + H2O + 0.175881 prot_W0T8E9 => 2'-deoxyinosine + ammonium  (cytoplasm)
   Genes: TAD2

130. Deoxyadenosine:orthophosphate ribosyltransferase, EC 2.4.2.1
   2'-deoxyadenosine + phosphate + 0.218698 prot_W0TEM5 => adenine + 2-deoxy-D-ribose 1-phosphate  (cytoplasm)
   Genes: PNP1

131. 2'-Deoxyadenosine 5'-monophosphate phosphohydrolase, EC 3.1.3.5
   dAMP + H2O + 536.287 prot_W0TCZ9 => 2'-deoxyadenosine + phosphate  (cytoplasm)
   Genes: SDT1

132. Allantoate amidinohydrolase, EC 3.5.3.4
   allantoate + H2O + 0.00839579 prot_W0TCK2 => urea + (-)-ureidoglycolate  (cytoplasm)
   Genes: DAL2

133. Allantoin amidohydrolase, EC 3.5.2.5
   allantoin + H2O + 0.0486561 prot_W0T6W8 => allantoate + H+  (cytoplasm)
   Genes: DAL1

134. Allantoin amidohydrolase (reversible), EC 3.5.2.5
   allantoate + H+ + 0.0348236 prot_W0T6W8 => allantoin + H2O  (cytoplasm)
   Genes: DAL1